# Mycolic acid biosynthesis - Salmonella enterica subsp. enterica serovar 4,[5],12:i:- 08-1736
KEGG pathway seen00074
Organism: Salmonella enterica subsp. enterica serovar 4,[5],12:i:- 08-1736 (Prokaryotes > Bacteria > Enterobacteria > Salmonella)
The steps and any description are KEGG's general ones. This genome's genes are matched to them by orthology.
Class: Metabolism > Lipid metabolism

Mycolic acids are alpha-alkyl, beta-hydroxy long-chain fatty acids, which are essential components of the cell walls of mycobacteria and related bacteria such as Nocardia and Rhodococcus. The structures of mycolic acids are composed of a meromycolic chain and an alpha-branch. Functional groups and carbon chain lengths vary depending on the genus, species and strain levels of bacteria. Corynebacteria also synthesize mycolic acids, called corynomycolic acids, which are shorter and less modified than mycobacterial mycolic acids. In mycobacteria, the biosynthetic pathway starts with de novo synthesis and elongation of fatty acids by FAS I and FAS II, respectively. FAS II products undergo further elongation, desaturation and modification to produce meromycolic acids, while carboxylation of very-long-chain acyl-CoA further elongated by FAS I yields carboxyacyl-CoA (alpha-branch). Mycolic beta-ketoester formed by condensation of the activated meromycolic chain and the carboxylated acyl chain, upon reduction, leads to the mature mycolate, TMM (trehalose monomycolate). Mycolyltransferase (Ag85) then catalyzes the transfer of a mycolate from TMM to the cell wall arabinogalactan and to other TMMs to form mAGP and TDM (trehalose dimycolate), respectively.

## Reactions
- Malonyl-CoA + Acyl-carrier protein => Malonyl-[acyl-carrier protein]. Malonyl-CoA + Acyl-carrier protein <=> CoA + Malonyl-[acyl-carrier protein] (R01626, EC 2.3.1.39). Catalysed by [acyl-carrier-protein] S-malonyltransferase: SE451236_11820.
- Apo-[acyl-carrier protein] => Acyl-carrier protein. CoA + Apo-[acyl-carrier protein] <=> Adenosine 3',5'-bisphosphate + Acyl-carrier protein (R01625, EC 2.7.8.7). Catalysed by holo-[acyl-carrier protein] synthase: acpS (SE451236_19105); enterobactin synthetase component D / holo-[acyl-carrier protein] synthase: SE451236_08940.

## Other genes on the map
- /: holo-[acyl-carrier protein] synthase [EC:6.3.2.14 2.7.8.7]
- acpP (SE451236_11830): acyl carrier protein [K02078]
- iacP (SE451236_20500): acyl carrier protein [K02078]
